One subsystem of GCA_003697165.2 (dienerlab/2026_strain_course), a genome-scale metabolic model of an organism or community that the file does not name: 21 reactions and 14 genes.

1. L-Leucine:2-oxoglutarate aminotransferase, EC 2.6.1.6, 2.6.1.42
   2-Oxoglutarate + L-Leucine <=> L-Glutamate + 4MOP  (cytosol)
   Genes: CP033092_2_2931 or CP033092_2_4223 or CP033092_2_4529

2. L-Valine:2-oxoglutarate aminotransferase, EC 2.6.1.6, 2.6.1.42
   2-Oxoglutarate + L-Valine <=> L-Glutamate + 3-Methyl-2-oxobutanoate  (cytosol)
   Genes: CP033092_2_2931 or CP033092_2_4223 or CP033092_2_4529

3. L-Isoleucine:2-oxoglutarate aminotransferase, EC 2.6.1.6, 2.6.1.42
   2-Oxoglutarate + L-Isoleucine <=> L-Glutamate + 3MOP  (cytosol)
   Genes: CP033092_2_2931 or CP033092_2_4223 or CP033092_2_4529

4. (R)-2,3-Dihydroxy-3-methylbutanoate:NADP+ oxidoreductase (isomerizing), EC 1.1.1.86
   NADP + (2R)-2,3-dihydroxy-3-methylbutanoate <=> H+ + NADPH + (2S)-2-hydroxy-2-methyl-3-oxobutanoate  (cytosol)
   Genes: CP033092_2_4525

5. (S)-2-Acetolactate pyruvate-lyase (carboxylating), EC 2.2.1.6
   TPP + (2S)-2-hydroxy-2-methyl-3-oxobutanoate <=> Pyruvate + 2-Hydroxyethyl-ThPP  (cytosol)
   Genes: (CP033092_2_1422 or CP033092_2_27 or CP033092_2_2991 or CP033092_2_3293 or CP033092_2_3692 or CP033092_2_4531) and CP033092_2_3691

6. pyruvate:pyruvate acetaldehydetransferase (decarboxylating), EC 2.2.1.6
   H+ + 2 Pyruvate => CO2 + ALCTT  (cytosol)
   Genes: (CP033092_2_1422 or CP033092_2_27 or CP033092_2_2991 or CP033092_2_3293 or CP033092_2_3692 or CP033092_2_4531) and CP033092_2_3691

7. 2-Acetolactate pyruvate-lyase (carboxylating), EC 2.2.1.6
   ALCTT + TPP <=> Pyruvate + 2-Hydroxyethyl-ThPP  (cytosol)
   Genes: (CP033092_2_1422 or CP033092_2_27 or CP033092_2_2991 or CP033092_2_3293 or CP033092_2_3692 or CP033092_2_4531) and CP033092_2_3691

8. pyruvate:thiamin diphosphate acetaldehydetransferase (decarboxylating), EC 2.2.1.6
   H+ + Pyruvate + TPP => CO2 + 2-Hydroxyethyl-ThPP  (cytosol)
   Genes: (CP033092_2_1422 or CP033092_2_27 or CP033092_2_2991 or CP033092_2_3293 or CP033092_2_3692 or CP033092_2_4531) and CP033092_2_3691

9. (S)-2-Aceto-2-hydroxybutanoate pyruvate-lyase (carboxylating), EC 2.2.1.6
   2-Hydroxyethyl-ThPP + 2-Oxobutyrate <=> TPP + 2-Aceto-2-hydroxybutanoate  (cytosol)
   Genes: (CP033092_2_1422 or CP033092_2_27 or CP033092_2_2991 or CP033092_2_3293 or CP033092_2_3692 or CP033092_2_4531) and CP033092_2_3691

10. (S)-2-Aceto-2-hydroxybutanoate:NADP+ oxidoreductase (isomerizing), EC 1.1.1.86
   2-Aceto-2-hydroxybutanoate <=> (R)-3-Hydroxy-3-methyl-2-oxopentanoate  (cytosol)
   Genes: CP033092_2_4525

11. (R)-2,3-Dihydroxy-3-methylpentanoate:NADP+ oxidoreductase (isomerizing), EC 1.1.1.86
   NADP + 2,3-Dihydroxy-3-methylvalerate <=> H+ + NADPH + (R)-3-Hydroxy-3-methyl-2-oxopentanoate  (cytosol)
   Genes: CP033092_2_4525

12. ketol-acid reductoisomerase (2-Acetolactate), EC 1.1.1.86
   H+ + NADPH + 2-Aceto-2-hydroxybutanoate <=> NADP + 2,3-Dihydroxy-3-methylvalerate  (cytosol)
   Genes: CP033092_2_4525

13. (R)-2,3-Dihydroxy-3-methylpentanoate hydro-lyase, EC 4.2.1.9
   2,3-Dihydroxy-3-methylvalerate => H2O + 3MOP  (cytosol)
   Genes: CP033092_2_2043 or CP033092_2_3879 or CP033092_2_4528

14. dihydroxy-acid dehydratase (2,3-dihydroxy-3-methylpentanoate), EC 4.2.1.9
   2,3-Dihydroxy-3-methylvalerate => H2O + (R)-2-Oxo-3-methylpentanoate  (cytosol)
   Genes: CP033092_2_2043 or CP033092_2_3879 or CP033092_2_4528

15. pyruvate:2-oxobutanoate acetaldehydetransferase (decarboxylating), EC 2.2.1.6
   H+ + Pyruvate + 2-Oxobutyrate => CO2 + 2-Aceto-2-hydroxybutanoate  (cytosol)
   Genes: (CP033092_2_1422 or CP033092_2_27 or CP033092_2_2991 or CP033092_2_3293 or CP033092_2_3692 or CP033092_2_4531) and CP033092_2_3691

16. pyruvate:pyruvate acetaldehydetransferase (decarboxylating), EC 2.2.1.6
   H+ + 2 Pyruvate => CO2 + (2S)-2-hydroxy-2-methyl-3-oxobutanoate  (cytosol)
   Genes: (CP033092_2_1422 or CP033092_2_27 or CP033092_2_2991 or CP033092_2_3293 or CP033092_2_3692 or CP033092_2_4531) and CP033092_2_3691

17. (S)-2-Acetolactate methylmutase, EC 1.1.1.86
   (2S)-2-hydroxy-2-methyl-3-oxobutanoate <=> 2-Oxo-3-hydroxyisovalerate  (cytosol)
   Genes: CP033092_2_4525

18. (R)-2,3-Dihydroxy-3-methylbutanoate:NADP+ oxidoreductase (isomerizing), EC 1.1.1.86
   NADP + 2,3-Dihydroxy-isovalerate <=> H+ + NADPH + 2-Oxo-3-hydroxyisovalerate  (cytosol)
   Genes: CP033092_2_4525

19. 2,3-Dihydroxy-3-methylbutanoate:NADP+ oxidoreductase (isomerizing), EC 1.1.1.86
   H+ + ALCTT + NADPH => NADP + 2,3-Dihydroxy-isovalerate  (cytosol)
   Genes: CP033092_2_4525

20. 2,3-Dihydroxy-3-methylbutanoate hydro-lyase, EC 4.2.1.9
   2,3-Dihydroxy-isovalerate => H2O + 3-Methyl-2-oxobutanoate  (cytosol)
   Genes: CP033092_2_2043 or CP033092_2_3879 or CP033092_2_4528

21. (R)-2,3-Dihydroxy-3-methylbutanoate hydro-lyase, EC 4.2.1.9
   (2R)-2,3-dihydroxy-3-methylbutanoate => H2O + 3-Methyl-2-oxobutanoate  (cytosol)
   Genes: CP033092_2_2043 or CP033092_2_3879 or CP033092_2_4528

Subsystem: L-valine biosynthesis